coumarins biosynthesis (engineered) in an organism or community that the file does not name
Subsystem of L_lactis_NZ9000 (DriesClose/Validation-PaRMMoSaHN), a genome-scale metabolic model of an organism or community that the file does not name. It holds 3 reactions and 2 genes.

1. S-Adenosyl-L-methionine:caffeoyl-CoA 3-O-methyltransferase, EC 2.1.1.104
   S-Adenosyl-L-methionine + Caffeoyl-CoA <-> H+ + S-Adenosyl-homocysteine + Feruloyl-CoA  (cytosol)
   Genes: KDHFCO_09870
   KEGG R01942; MetaNetX MNXR107243

2. S-adenosyl-L-methionine:caffeoyl-CoA 3-O-methyltransferase, EC 2.1.1.104
   S-Adenosyl-L-methionine + 5-Hydroxyferuloyl-CoA <-> 2 H+ + S-Adenosyl-homocysteine + Sinapoyl-CoA  (cytosol)
   Genes: KDHFCO_09870
   KEGG R06578; MetaNetX MNXR110365

3. Ferulate:CoA ligase (AMP-forming), EC 6.2.1.34
   ATP + CoA + Ferulate -> PPi + H+ + AMP + Feruloyl-CoA  (cytosol)
   Genes: KDHFCO_09475
   KEGG R02194; MetaNetX MNXR99582